Arachidonic acid metabolism in Homo sapiens (part 1 of 2)
Subsystem of Generic genome-scale metabolic model of Homo sapiens (QuantitativeBiology/ai-hackathon-humangem), a genome-scale metabolic model of Homo sapiens. It holds 138 reactions and 105 genes.

1. unspecific monooxygenase (arachidonate) (MAR00931), EC 1.14.14.1
   arachidonate + H+ + NADPH + O2 -> 7-HETE + H2O + NADP+  (cytosol)
   Genes: CYP3A43 or CYP2D6 or CYP3A5 or CYP2C18 or CYP2E1 or CYP2J2 or CYP1B1 or CYP2C9 or CYP2C8 or CYP1A1 or CYP1A2 or CYP4B1 or CYP2U1 or CYP3A4 or CYP3A7 or CYP2C19 or CYP2S1 or CYP4F11 or CYP4Z1 or CYP4F12 or CYP4F8 or CYP2B6 or CYP2F1 or CYP2A13 or CYP2A7 or CYP2A6

2. unspecific monooxygenase (arachidonate) (MAR00932), EC 1.14.14.1
   arachidonate + H+ + NADPH + O2 -> 8-HETE + H2O + NADP+  (cytosol)
   Genes: CYP3A43 or CYP2D6 or CYP3A5 or CYP2C18 or CYP2E1 or CYP2J2 or CYP1B1 or CYP2C9 or CYP2C8 or CYP1A1 or CYP1A2 or CYP4B1 or CYP2U1 or CYP3A4 or CYP3A7 or CYP2C19 or CYP2S1 or CYP4F11 or CYP4Z1 or CYP4F12 or CYP4F8 or CYP2F1 or CYP2A13 or CYP2A7 or CYP2A6
   MetaNetX MNXR205225

3. unspecific monooxygenase (arachidonate) (MAR00933), EC 1.14.14.1
   arachidonate + H+ + NADPH + O2 -> 9-HETE + H2O + NADP+  (cytosol)
   Genes: CYP3A43 or CYP2D6 or CYP3A5 or CYP2C18 or CYP2E1 or CYP2J2 or CYP1B1 or CYP2C9 or CYP2C8 or CYP1A1 or CYP1A2 or CYP4B1 or CYP2U1 or CYP3A4 or CYP3A7 or CYP2C19 or CYP2S1 or CYP4F11 or CYP4Z1 or CYP4F12 or CYP4F8 or CYP2B6 or CYP2F1 or CYP2A13 or CYP2A7 or CYP2A6
   MetaNetX MNXR205226

4. arachidonic acid:oxygen 1-oxidoreductase (MAR00934), EC 1.14.14.1, 1.14.15.3
   arachidonate + H+ + NADPH + O2 -> 20-HETE + H2O + NADP+  (cytosol)
   Genes: CYP3A43 or CYP2D6 or CYP3A5 or CYP2C18 or CYP2E1 or CYP2J2 or CYP1B1 or CYP2C9 or CYP2C8 or CYP1A1 or CYP1A2 or CYP4B1 or CYP2U1 or CYP3A4 or CYP3A7 or CYP2C19 or CYP2S1 or CYP4F11 or CYP4Z1 or CYP4F12 or CYP4F8 or CYP2B6 or CYP2F1 or CYP2A13 or CYP2A7 or CYP2A6 or CYP4A11
   KEGG R07041; MetaNetX MNXR145872

5. unspecific monooxygenase (arachidonate) (MAR00935), EC 1.14.14.1
   arachidonate + H+ + NADPH + O2 -> 11-HETE + H2O + NADP+  (cytosol)
   Genes: CYP3A43 or CYP2D6 or CYP3A5 or CYP2C18 or CYP2E1 or CYP2J2 or CYP1B1 or CYP2C9 or CYP2C8 or CYP1A1 or CYP1A2 or CYP4B1 or CYP2U1 or CYP3A4 or CYP3A7 or CYP2C19 or CYP2S1 or CYP4F11 or CYP4Z1 or CYP4F12 or CYP4F8 or CYP2B6 or CYP2F1 or CYP2A13 or CYP2A7 or CYP2A6
   MetaNetX MNXR205227

6. unspecific monooxygenase (arachidonate) (MAR00936), EC 1.14.14.1
   arachidonate + H+ + NADPH + O2 -> 13-HETE + H2O + NADP+  (cytosol)
   Genes: CYP3A43 or CYP2D6 or CYP3A5 or CYP2C18 or CYP2E1 or CYP2J2 or CYP1B1 or CYP2C9 or CYP2C8 or CYP1A1 or CYP1A2 or CYP4B1 or CYP2U1 or CYP3A4 or CYP3A7 or CYP2C19 or CYP2S1 or CYP4F11 or CYP4Z1 or CYP4F12 or CYP4F8 or CYP2B6 or CYP2F1 or CYP2A13 or CYP2A7 or CYP2A6

7. unspecific monooxygenase (arachidonate) (MAR00937), EC 1.14.14.1
   arachidonate + H+ + NADPH + O2 -> 16(R)-HETE + H2O + NADP+  (cytosol)
   Genes: CYP3A43 or CYP2D6 or CYP3A5 or CYP2C18 or CYP2E1 or CYP2J2 or CYP1B1 or CYP2C9 or CYP2C8 or CYP1A1 or CYP1A2 or CYP4B1 or CYP2U1 or CYP3A4 or CYP3A7 or CYP2C19 or CYP2S1 or CYP4F11 or CYP4Z1 or CYP4F12 or CYP4F8 or CYP2B6 or CYP2F1 or CYP2A13 or CYP2A7 or CYP2A6
   KEGG R07054; MetaNetX MNXR110764

8. unspecific monooxygenase (arachidonate) (MAR00938), EC 1.14.14.1
   arachidonate + H+ + NADPH + O2 -> 17-HETE + H2O + NADP+  (cytosol)
   Genes: CYP3A43 or CYP2D6 or CYP3A5 or CYP2C18 or CYP2E1 or CYP2J2 or CYP1B1 or CYP2C9 or CYP2C8 or CYP1A1 or CYP1A2 or CYP4B1 or CYP2U1 or CYP3A4 or CYP3A7 or CYP2C19 or CYP2S1 or CYP4F11 or CYP4Z1 or CYP4F12 or CYP4F8 or CYP2B6 or CYP2F1 or CYP2A13 or CYP2A7 or CYP2A6
   MetaNetX MNXR205228

9. unspecific monooxygenase (arachidonate) (MAR00939), EC 1.14.14.1
   arachidonate + H+ + NADPH + O2 -> 18-HETE + H2O + NADP+  (cytosol)
   Genes: CYP3A43 or CYP2D6 or CYP3A5 or CYP2C18 or CYP2E1 or CYP2J2 or CYP1B1 or CYP2C9 or CYP2C8 or CYP1A1 or CYP1A2 or CYP4B1 or CYP2U1 or CYP3A4 or CYP3A7 or CYP2C19 or CYP2S1 or CYP4F11 or CYP4Z1 or CYP4F12 or CYP4F8 or CYP2B6 or CYP2F1 or CYP2A13 or CYP2A7 or CYP2A6

10. unspecific monooxygenase (arachidonate) (MAR00940), EC 1.14.14.1
   arachidonate + H+ + NADPH + O2 -> 19(S)-HETE + H2O + NADP+  (cytosol)
   Genes: CYP3A43 or CYP2D6 or CYP3A5 or CYP2C18 or CYP2E1 or CYP2J2 or CYP1B1 or CYP2C9 or CYP2C8 or CYP1A1 or CYP1A2 or CYP4B1 or CYP2U1 or CYP3A4 or CYP3A7 or CYP2C19 or CYP2S1 or CYP4F11 or CYP4Z1 or CYP4F12 or CYP4F8 or CYP2B6 or CYP2F1 or CYP2A13 or CYP2A7 or CYP2A6
   KEGG R07046; MetaNetX MNXR149745

11. unspecific monooxygenase (arachidonate) (MAR00942), EC 1.14.14.1
   arachidonate + H+ + NADPH + O2 -> 5,6-EET + H2O + NADP+  (cytosol)
   Genes: CYP3A43 or CYP2D6 or CYP3A5 or CYP2C18 or CYP2E1 or CYP2J2 or CYP1B1 or CYP2C9 or CYP2C8 or CYP1A1 or CYP1A2 or CYP4B1 or CYP2U1 or CYP3A4 or CYP3A7 or CYP2C19 or CYP2S1 or CYP4F11 or CYP4Z1 or CYP4F12 or CYP4F8 or CYP2B6 or CYP2F1 or CYP2A13 or CYP2A7 or CYP2A6
   KEGG R07052; MetaNetX MNXR110762

12. 5,6-EET hydrolase (MAR00945), EC 3.3.2.9, 3.3.2.10
   5,6-EET + H2O -> 5,6-DHET  (cytosol)
   Genes: EPHX2 or EPHX1
   KEGG R07111; MetaNetX MNXR110819

13. unspecific monooxygenase (arachidonate) (MAR00943), EC 1.14.14.1
   arachidonate + FADH2 + O2 -> 5,6-EET + FAD + H2O  (cytosol)
   Genes: CYP3A43 or CYP2D6 or CYP3A5 or CYP2C18 or CYP2E1 or CYP2J2 or CYP1B1 or CYP2C9 or CYP2C8 or CYP1A1 or CYP1A2 or CYP4B1 or CYP2U1 or CYP3A4 or CYP3A7 or CYP2C19 or CYP2S1 or CYP4F11 or CYP4Z1 or CYP4F12 or CYP4F8 or CYP2B6 or CYP2F1 or CYP2A13 or CYP2A7 or CYP2A6
   Evidence: PMID 8651708
   MetaNetX MNXR103862

14. unspecific monooxygenase (arachidonate) (MAR00944), EC 1.14.14.1
   arachidonate + FADH2 + O2 -> 5,6-EET + FAD + H2O  (endoplasmic reticulum)
   Genes: CYP3A43 or CYP2D6 or CYP3A5 or CYP2C18 or CYP2E1 or CYP2J2 or CYP1B1 or CYP2C9 or CYP2C8 or CYP1A1 or CYP1A2 or CYP4B1 or CYP2U1 or CYP3A4 or CYP3A7 or CYP2C19 or CYP2S1 or CYP4F11 or CYP4Z1 or CYP4F12 or CYP4F8 or CYP2B6 or CYP2F1 or CYP2A13 or CYP2A7 or CYP2A6
   Evidence: PMID 8651708
   MetaNetX MNXR103862

15. unspecific monooxygenase (arachidonate) (MAR00946), EC 1.14.14.1
   arachidonate + H+ + NADPH + O2 -> 8,9-EET + H2O + NADP+  (cytosol)
   Genes: CYP3A43 or CYP2D6 or CYP3A5 or CYP2C18 or CYP2E1 or CYP2J2 or CYP1B1 or CYP2C9 or CYP2C8 or CYP1A1 or CYP1A2 or CYP4B1 or CYP2U1 or CYP3A4 or CYP3A7 or CYP2C19 or CYP2S1 or CYP4F11 or CYP4Z1 or CYP4F12 or CYP4F8 or CYP2B6 or CYP2F1 or CYP2A13 or CYP2A7 or CYP2A6
   KEGG R07051; MetaNetX MNXR110761

16. 8,9-EET hydrolase (MAR00949), EC 3.3.2.9, 3.3.2.10
   8,9-EET + H2O -> 8,9-DHET  (cytosol)
   Genes: EPHX2 or EPHX1
   Rhea 44048; KEGG R07110; MetaNetX MNXR110818

17. unspecific monooxygenase (arachidonate) (MAR00947), EC 1.14.14.1
   arachidonate + FADH2 + O2 -> 8,9-EET + FAD + H2O  (cytosol)
   Genes: CYP3A43 or CYP2D6 or CYP3A5 or CYP2C18 or CYP2E1 or CYP2J2 or CYP1B1 or CYP2C9 or CYP2C8 or CYP1A1 or CYP1A2 or CYP4B1 or CYP2U1 or CYP3A4 or CYP3A7 or CYP2C19 or CYP2S1 or CYP4F11 or CYP4Z1 or CYP4F12 or CYP4F8 or CYP2B6 or CYP2F1 or CYP2A13 or CYP2A7 or CYP2A6
   Evidence: PMID 8651708
   MetaNetX MNXR103864

18. unspecific monooxygenase (arachidonate) (MAR00948), EC 1.14.14.1
   arachidonate + FADH2 + O2 -> 8,9-EET + FAD + H2O  (endoplasmic reticulum)
   Genes: CYP3A43 or CYP2D6 or CYP3A5 or CYP2C18 or CYP2E1 or CYP2J2 or CYP1B1 or CYP2C9 or CYP2C8 or CYP1A1 or CYP1A2 or CYP4B1 or CYP2U1 or CYP3A4 or CYP3A7 or CYP2C19 or CYP2S1 or CYP4F11 or CYP4Z1 or CYP4F12 or CYP4F8 or CYP2B6 or CYP2F1 or CYP2A13 or CYP2A7 or CYP2A6
   Evidence: PMID 8651708
   MetaNetX MNXR103864

19. unspecific monooxygenase (arachidonate) (MAR00950), EC 1.14.14.1
   arachidonate + H+ + NADPH + O2 -> 11,12-EET + H2O + NADP+  (cytosol)
   Genes: CYP3A43 or CYP2D6 or CYP3A5 or CYP2C18 or CYP2E1 or CYP2J2 or CYP1B1 or CYP2C9 or CYP2C8 or CYP1A1 or CYP1A2 or CYP4B1 or CYP2U1 or CYP3A4 or CYP3A7 or CYP2C19 or CYP2S1 or CYP4F11 or CYP4Z1 or CYP4F12 or CYP4F8 or CYP2B6 or CYP2F1 or CYP2A13 or CYP2A7 or CYP2A6
   KEGG R07050; MetaNetX MNXR110760

20. 11,12-EET hydrolase (MAR00953), EC 3.3.2.9, 3.3.2.10
   11,12-EET + H2O -> 11,12-DHET  (cytosol)
   Genes: EPHX2 or EPHX1
   Rhea 44044; KEGG R07109; MetaNetX MNXR110817

21. 3-hydroxyacyl-CoA dehydrogenase (11,12-EET) (MAR01065), EC 1.1.1.35, 1.3.3.6, 2.3.1.176, 2.3.1.16, 3.1.2.2, 4.2.1.17, 5.1.99.4, 6.2.1.-
   11,12-EET + ATP + CoA + 2 H2O + NAD+ + O2 -> 9,10-epoxy-(6Z,12Z)-octadecadienoic acid + acetyl-CoA + AMP + H2O2 + NADH + PPi  (cytosol)
   Genes: ACAA1 or HSD17B10 or HADHA or ACOX3 or ACOT7 or ACOT8 or ACOT2 or ECHS1 or SLC27A1 or HSD17B4 or BAAT or HADHB or HADH or SLC27A2 or SLC27A3 or AASDH or ACOX1 or ACSF2 or SLC27A4 or ACAA2 or ACSF3 or ACOT4 or ACOT1 or AMACR

22. 3-hydroxyacyl-CoA dehydrogenase (9,10-epoxy-(6Z,12Z)-octadecadienoic acid) (MAR01066), EC 1.1.1.35, 1.3.3.6, 2.3.1.176, 2.3.1.16, 3.1.2.2, 4.2.1.17, 5.1.99.4, 6.2.1.-
   9,10-epoxy-(6Z,12Z)-octadecadienoic acid + ATP + CoA + 2 H2O + NAD+ + O2 -> 7,8-epoxy-(4Z,10Z)-hexadecadienoic acid + acetyl-CoA + AMP + 2 H+ + H2O2 + NADH + PPi  (cytosol)
   Genes: ACAA1 or HSD17B10 or HADHA or ACOX3 or ACOT7 or ACOT8 or ACOT2 or ECHS1 or SLC27A1 or HSD17B4 or BAAT or HADHB or HADH or SLC27A2 or SLC27A3 or AASDH or ACOX1 or ACSF2 or SLC27A4 or ACAA2 or ACSF3 or ACOT4 or ACOT1 or AMACR
   MetaNetX MNXR205240

23. 3-hydroxyacyl-CoA dehydrogenase (7,8-epoxy-(4Z,10Z)-hexadecadienoic acid) (MAR01067), EC 1.1.1.35, 1.3.3.6, 2.3.1.176, 2.3.1.16, 3.1.2.2, 4.2.1.17, 5.1.99.4, 6.2.1.-
   7,8-epoxy-(4Z,10Z)-hexadecadienoic acid + ATP + CoA + 2 H2O + NAD+ + O2 -> 5,6-epoxy-(8Z)-tetradecenoic acid + acetyl-CoA + AMP + H2O2 + NADH + PPi  (cytosol)
   Genes: ACAA1 or HSD17B10 or HADHA or ACOX3 or ACOT7 or ACOT8 or ACOT2 or ECHS1 or SLC27A1 or HSD17B4 or BAAT or HADHB or HADH or SLC27A2 or SLC27A3 or AASDH or ACOX1 or ACSF2 or SLC27A4 or ACAA2 or ACSF3 or ACOT4 or ACOT1
   MetaNetX MNXR205241

24. unspecific monooxygenase (arachidonate) (MAR00951), EC 1.14.14.1
   arachidonate + FADH2 + O2 -> 11,12-EET + FAD + H2O  (cytosol)
   Genes: CYP3A43 or CYP2D6 or CYP3A5 or CYP2C18 or CYP2E1 or CYP2J2 or CYP1B1 or CYP2C9 or CYP2C8 or CYP1A1 or CYP1A2 or CYP4B1 or CYP2U1 or CYP3A4 or CYP3A7 or CYP2C19 or CYP2S1 or CYP4F11 or CYP4Z1 or CYP4F12 or CYP4F8 or CYP2B6 or CYP2F1 or CYP2A13 or CYP2A7 or CYP2A6
   Evidence: PMID 8651708
   MetaNetX MNXR103863

25. unspecific monooxygenase (arachidonate) (MAR00954), EC 1.14.14.1
   arachidonate + H+ + NADPH + O2 -> 14,15-EET + H2O + NADP+  (cytosol)
   Genes: CYP3A43 or CYP2D6 or CYP3A5 or CYP2C18 or CYP2E1 or CYP2J2 or CYP1B1 or CYP2C9 or CYP2C8 or CYP1A1 or CYP1A2 or CYP4B1 or CYP2U1 or CYP3A4 or CYP3A7 or CYP2C19 or CYP2S1 or CYP4F11 or CYP4Z1 or CYP4F12 or CYP4X1 or CYP4F8 or CYP2B6 or CYP2F1 or CYP2A13 or CYP2A7 or CYP2A6
   KEGG R07048; MetaNetX MNXR110758

26. 14,15-EET hydrolase (MAR00957), EC 3.3.2.9, 3.3.2.10
   14,15-EET + H2O -> 14,15-DHET  (cytosol)
   Genes: EPHX2 or EPHX1
   Rhea 44040; KEGG R07108; MetaNetX MNXR110816

27. 3-hydroxyacyl-CoA dehydrogenase (14,15-EET) (MAR01068), EC 1.1.1.35, 1.3.3.6, 2.3.1.176, 2.3.1.16, 3.1.2.2, 4.2.1.17, 5.1.99.4, 6.2.1.-
   14,15-EET + ATP + CoA + 2 H2O + NAD+ + O2 -> 12,13-epoxy-(6Z,9Z)-octadecadienoic acid + acetyl-CoA + AMP + H2O2 + NADH + PPi  (cytosol)
   Genes: ACAA1 or HSD17B10 or HADHA or ACOX3 or ACOT7 or ACOT8 or ACOT2 or ECHS1 or SLC27A1 or HSD17B4 or BAAT or HADHB or HADH or SLC27A2 or SLC27A3 or AASDH or ACOX1 or ACSF2 or SLC27A4 or ACAA2 or ACSF3 or ACOT4 or ACOT1 or AMACR

28. 3-hydroxyacyl-CoA dehydrogenase (12,13-epoxy-(6Z,9Z)-octadecadienoic acid) (MAR01069), EC 1.1.1.35, 1.3.3.6, 2.3.1.176, 2.3.1.16, 3.1.2.2, 4.2.1.17, 5.1.99.4, 6.2.1.-
   12,13-epoxy-(6Z,9Z)-octadecadienoic acid + ATP + CoA + 2 H2O + NAD+ + O2 -> 10,11-epoxy-(4Z,7Z)-hexadecadienoic acid + acetyl-CoA + AMP + 2 H+ + H2O2 + NADH + PPi  (cytosol)
   Genes: ACAA1 or HSD17B10 or HADHA or ACOX3 or ACOT7 or ACOT8 or ACOT2 or ECHS1 or SLC27A1 or HSD17B4 or BAAT or HADHB or HADH or SLC27A2 or SLC27A3 or AASDH or ACOX1 or ACSF2 or SLC27A4 or ACAA2 or ACSF3 or ACOT4 or ACOT1 or AMACR
   MetaNetX MNXR205243

29. 3-hydroxyacyl-CoA dehydrogenase (10,11-epoxy-(4Z,7Z)-hexadecadienoic acid) (MAR01070), EC 1.1.1.35, 1.3.3.6, 2.3.1.176, 2.3.1.16, 3.1.2.2, 4.2.1.17, 5.1.99.4, 6.2.1.-
   10,11-epoxy-(4Z,7Z)-hexadecadienoic acid + ATP + CoA + 2 H2O + NAD+ + NADPH + O2 -> 8,9-epoxy-(5Z)-tetradecenoic acid + acetyl-CoA + AMP + H+ + H2O2 + NADH + NADP+ + PPi  (cytosol)
   Genes: ACAA1 or HSD17B10 or HADHA or ACOX3 or ACOT7 or ACOT8 or ACOT2 or ECHS1 or SLC27A1 or HSD17B4 or BAAT or HADHB or HADH or SLC27A2 or SLC27A3 or AASDH or ACOX1 or ACSF2 or SLC27A4 or ACAA2 or ACSF3 or ACOT4 or ACOT1 or AMACR
   MetaNetX MNXR205244

30. unspecific monooxygenase (arachidonate) (MAR00955), EC 1.14.14.1
   arachidonate + FADH2 + O2 -> 14,15-EET + FAD + H2O  (cytosol)
   Genes: CYP3A43 or CYP2D6 or CYP3A5 or CYP2C18 or CYP2E1 or CYP2J2 or CYP1B1 or CYP2C9 or CYP2C8 or CYP1A1 or CYP1A2 or CYP4B1 or CYP2U1 or CYP3A4 or CYP3A7 or CYP2C19 or CYP2S1 or CYP4F11 or CYP4Z1 or CYP4F12 or CYP4X1 or CYP4F8 or CYP2B6 or CYP2F1 or CYP2A13 or CYP2A7 or CYP2A6
   Evidence: PMID 8651708
   MetaNetX MNXR103865

31. unspecific monooxygenase (arachidonate) (MAR00956), EC 1.14.14.1
   arachidonate + FADH2 + O2 -> 14,15-EET + FAD + H2O  (endoplasmic reticulum)
   Genes: CYP3A43 or CYP2D6 or CYP3A5 or CYP2C18 or CYP2E1 or CYP2J2 or CYP1B1 or CYP2C9 or CYP2C8 or CYP1A1 or CYP1A2 or CYP4B1 or CYP2U1 or CYP3A4 or CYP3A7 or CYP2C19 or CYP2S1 or CYP4F11 or CYP4Z1 or CYP4F12 or CYP4X1 or CYP4F8 or CYP2B6 or CYP2F1 or CYP2A13 or CYP2A7 or CYP2A6
   Evidence: PMID 8651708
   MetaNetX MNXR103865

32. Arachidonate:oxygen 5-oxidoreductase (MAR00958), EC 1.13.11.34
   arachidonate + O2 -> 5(S)-HPETE  (cytosol)
   Genes: ALOX5
   Evidence: PMID 3118366, 3164719, 3006030
   Rhea 17485; KEGG R01595; MetaNetX MNXR147378

33. arachidonate:oxygen 5-oxidoreductase (MAR00959), EC 1.13.11.34
   5(S)-HPETE -> H2O + leukotriene A4  (cytosol)
   Genes: ALOX5
   Evidence: PMID 3164719, 3118366, 3006030
   Rhea 17961; KEGG R03058; MetaNetX MNXR197871

34. Glutathione: 5-HPETE oxidoreductase (MAR00960), EC 1.11.1.9
   5(S)-HPETE + 2 GSH -> 5(S)-HETE + GSSG + H2O  (cytosol)
   Genes: GPX7 or PRDX6 or GPX8 or GPX4 or GPX2 or GPX6 or GPX3 or GPX5 or GPX1
   Rhea 48620; KEGG R07034; MetaNetX MNXR142118

35. arachidonate 12-lipoxygenase, 12S type (5(S)-HETE) (MAR00961), EC 1.13.11.31
   5(S)-HETE + 2 H+ + O2 -> H2O + leukotriene B4  (cytosol)
   Genes: ALOX12
   Evidence: PMID 1326548, 7929234

36. Carbonyl Reductase (NADPH) (MAR03886), EC 1.1.1.184
   leukotriene B4 + NADP+ <-> 5-oxo-12-HETE + H+ + NADPH  (cytosol)
   Genes: CBR1 or CBR3
   Evidence: PMID 1326548, 7929234
   MetaNetX MNXR103916

37. 5-oxo-12-HETE to 5-oxo-6-trans-LTB4 conversion (MAR00979)
   5-oxo-12-HETE <-> 5-oxo-6-trans-LTB4  (cytosol)
   Evidence: PMID 1326548, 7929234
   MetaNetX MNXR103915

38. carbonyl reductase (NADPH) (5,12-DiHETE) (MAR00980), EC 1.1.1.184
   5,12-DiHETE + NADP+ <-> 5-oxo-12-HETE + H+ + NADPH  (cytosol)
   Genes: DHRS4 or CBR1 or CBR3
   Evidence: PMID 7929234, 1326548
   MetaNetX MNXR103916

39. Leukotriene-B4 20-Monooxygenase (MAR03909), EC 1.14.14.94
   H+ + leukotriene B4 + NADPH + O2 -> 5,12,20-TriHETE + H2O + NADP+  (cytosol)
   Evidence: PMID 10224163, 2377602, 9837935
   MetaNetX MNXR102291

40. leukotriene-B4 20-monooxygenase (5(S)-HETE) (MAR00969), EC 1.14.14.94
   5(S)-HETE + H+ + NADPH + O2 -> 20-hydroxy-5S-HETE + H2O + NADP+  (cytosol)
   Genes: CYP4F11 or CYP4F22 or CYP4F2 or CYP4F8 or CYP4F3
   Evidence: PMID 7929234, 1326548
   MetaNetX MNXR143345

41. arachidonate 5-lipoxygenase (5(S)-HETE) (MAR00971), EC 1.13.11.34
   5(S)-HETE + 2 H+ + O2 -> 5,15-DiHETE + H2O  (cytosol)
   Genes: ALOX5
   Evidence: PMID 1326548, 7929234

42. carbonyl reductase (NADPH) (5(S)-HETE) (MAR00973), EC 1.1.1.184
   5(S)-HETE + NADP+ <-> 5-oxo-ETE + H+ + NADPH  (cytosol)
   Genes: DHRS4 or CBR1 or CBR3
   Evidence: PMID 1326548, 7929234
   MetaNetX MNXR143347

43. arachidonate 12-lipoxygenase, 12S type (5-oxo-ETE) (MAR00976), EC 1.13.11.31
   5-oxo-ETE + 2 H+ + O2 -> 5-oxo-12-HETE + H2O  (cytosol)
   Genes: ALOX12
   Evidence: PMID 7929234, 1326548
   MetaNetX MNXR103949

44. Arachidonate 12-Lipoxygenase (MAR03932), EC 1.13.11.31
   2 5-oxo-ETE + O2 -> 2 5-oxo-12-HETE  (cytosol)
   Genes: ALOX12
   Evidence: PMID 1326548, 7929234
   MetaNetX MNXR103949

45. Glutathione: 15-HPETE oxidoreductase (MAR00988), EC 1.11.1.9
   15(S)-HETE + GSSG + H2O <-> 15(S)-HPETE + 2 GSH  (cytosol)
   Genes: GPX7 or PRDX6 or GPX8 or GPX4 or GPX2 or GPX6 or GPX3 or GPX5 or GPX1
   Rhea 76695; KEGG R07035; MetaNetX MNXR110746

46. unspecific monooxygenase (15(S)-HPETE) (MAR00991), EC 1.14.14.1
   15(S)-HPETE <-> 15H-11,12-EETA  (cytosol)
   Genes: CYP3A43 or CYP2D6 or CYP3A5 or CYP2C18 or CYP2E1 or CYP2J2 or CYP1B1 or CYP2C9 or CYP2C8 or CYP1A1 or CYP1A2 or CYP4B1 or CYP2U1 or CYP3A4 or CYP3A7 or CYP2C19 or CYP2S1 or CYP4F11 or CYP4Z1 or CYP4F12 or CYP4F8 or CYP2B6 or CYP2F1 or CYP2A13 or CYP2A7 or CYP2A6
   KEGG R07042; MetaNetX MNXR110752

47. unspecific monooxygenase (11,12,15-THETA) (MAR00992), EC 1.14.14.1
   11,12,15-THETA <-> 15H-11,12-EETA + H2O  (cytosol)
   Genes: CYP3A43 or CYP2D6 or CYP3A5 or CYP2C18 or CYP2E1 or CYP2J2 or CYP1B1 or CYP2C9 or CYP2C8 or CYP1A1 or CYP1A2 or CYP4B1 or CYP2U1 or CYP3A4 or CYP3A7 or CYP2C19 or CYP2S1 or CYP4F11 or CYP4Z1 or CYP4F12 or CYP4F8 or CYP2B6 or CYP2F1 or CYP2A13 or CYP2A7 or CYP2A6
   KEGG R07044; MetaNetX MNXR110754

48. unspecific monooxygenase (11h-14,15-EETA) (MAR00993), EC 1.14.14.1
   11h-14,15-EETA <-> 15(S)-HPETE  (cytosol)
   Genes: CYP3A43 or CYP2D6 or CYP3A5 or CYP2C18 or CYP2E1 or CYP2J2 or CYP1B1 or CYP2C9 or CYP2C8 or CYP1A1 or CYP1A2 or CYP4B1 or CYP2U1 or CYP3A4 or CYP3A7 or CYP2C19 or CYP2S1 or CYP4F11 or CYP4Z1 or CYP4F12 or CYP4F8 or CYP2B6 or CYP2F1 or CYP2A13 or CYP2A7 or CYP2A6
   KEGG R07043; MetaNetX MNXR110753

49. arachidonate 12-lipoxygenase, 12S type (14,15-DiHETE) (MAR01010), EC 1.13.11.31
   14,15-DiHETE <-> 15(S)-HPETE  (cytosol)
   Genes: ALOX12
   Evidence: PMID 10224163
   MetaNetX MNXR103778

50. arachidonate 5-lipoxygenase (15(S)-HPETE) (MAR01015), EC 1.13.11.34
   15(S)-HPETE + O2 -> 5,6-epoxytetraene + H2O2  (cytosol)
   Genes: ALOX5
   Evidence: PMID 9870464, 11323741
   MetaNetX MNXR103777

51. microsomal epoxide hydrolase (5,6-epoxytetraene) (MAR01020), EC 3.3.2.9, 3.3.2.10
   5,6-epoxytetraene + H2O <-> lipoxin B4  (cytosol)
   Genes: EPHX2 or EPHX1
   Evidence: PMID 11323741, 9870464
   KEGG R07032; MetaNetX MNXR103779

52. microsomal epoxide hydrolase (5,6-epoxytetraene) (MAR01025), EC 3.3.2.9, 3.3.2.10
   5,6-epoxytetraene + H2O <-> lipoxin A4  (cytosol)
   Genes: EPHX2 or EPHX1
   Evidence: PMID 9870464, 11323741
   KEGG R07031; MetaNetX MNXR103780

53. arachidonate 12-lipoxygenase, 12S type (12(S)-HPETE) (MAR01037), EC 1.13.11.31
   12(S)-HPETE + 2 GSH -> 12(S)-HETE + GSSG + H2O  (cytosol)
   Genes: ALOX12
   MetaNetX MNXR195464

54. 12(S)-HETE oxidation (MAR01040)
   12(S)-HETE + NADP+ -> 12-oxoETE + H+ + NADPH  (cytosol)
   MetaNetX MNXR205234

55. leukotriene-B4 20-monooxygenase (12(S)-HETE) (MAR01071), EC 1.14.14.94
   12(S)-HETE + H+ + NADPH + O2 -> 12,20-diHETE + H2O + NADP+  (cytosol)
   Genes: CYP4F11 or CYP4F22 or CYP4F2 or CYP4F8 or CYP4F3
   Evidence: PMID 3040745
   MetaNetX MNXR103946